Flavonoid, isoflavonoid, and polyphenol metabolism in Klebsiella pneumoniae subsp pneumoniae KPNIH22
Subsystem of AGORA2 Klebsiella pneumoniae subsp pneumoniae KPNIH22, a genome-scale metabolic model of Klebsiella pneumoniae subsp pneumoniae KPNIH22, version 2.01. It holds 26 reactions and 26 genes.
Reactions are grouped by the subsystem they have in other AGORA2 strains.

1. S-Adenosyl-L-methionine:zymosterol C-methyltransferase
   S-Adenosyl-L-methionine + zymosterol <-> S-Adenosyl-L-homocysteine + Fecosterol + H+  (cytoplasm)
   Genes: WP_002915933.1 or KPNIH22_RS19145

2. S-Adenosyl-L-methionine: Cycloartenol Methyltransferase
   S-Adenosyl-L-methionine + Cycloartenol <-> 24-Methylenecycloartanol + S-Adenosyl-L-homocysteine + H+  (cytoplasm)
   Genes: WP_002915933.1 or KPNIH22_RS19145

3. S-Adenosyl-L-methionine:cytochrome-c-L-lysine N6-methyltransferase
   Protein N6,N6-dimethyl-L-lysine + S-Adenosyl-L-methionine <-> Protein N6,N6,N6-trimethyl-L-lysine + S-Adenosyl-L-homocysteine  (cytoplasm)
   Genes: KPNIH22_RS27375

4. S-Adenosyl-L-methionine:calmodulin-L-lysine N6-methyltransferase
   S-Adenosyl-L-methionine + Calmodulin L-lysine <-> S-Adenosyl-L-homocysteine + Calmodulin N6-methyl-L-lysine + H+  (cytoplasm)
   Genes: KPNIH22_RS27375

5. S-adenosyl-L-methionine:16-methoxy-2,3-dihydro-3-hydroxytabersonine N-methyltransferase
   16-Methoxy-2,3-dihydro-3-hydroxytabersonine + S-Adenosyl-L-methionine <-> S-Adenosyl-L-homocysteine + Deacetoxyvindoline + H+  (cytoplasm)
   Genes: WP_002888841.1 or KPNIH22_RS10520

6. S-Adenosyl-L-methionine:5,7,4-trihydroxyflavone 4-O-methyltransferase
   S-Adenosyl-L-methionine + Apigenin <-> Acacetin + S-Adenosyl-L-homocysteine + H+  (cytoplasm)
   Genes: KPNIH22_RS14125 or WP_002907788.1

7. 2,7-dihydroxy-4-methoxyisoflavanone hydro-lyase
   2,7-Dihydroxy-4-methoxyisoflavanone <-> Formononetin + H2O  (cytoplasm)
   Genes: WP_002894164.1

8. hydroxycinnamoyl-CoA:anthocyanidin 3,5-diglucoside 5-O-glucoside-6-O-hydroxycinnamoyltransferase
   Caffeoyl-CoA + Pelargonidin 3,5-di-beta-D-glucoside <-> CoA + H+ + Pelargonidin 3-glucoside 5-caffeoylglucoside  (cytoplasm)
   Genes: KPNIH22_RS20800

9. hydroxycinnamoyl-CoA:anthocyanidin 3,5-diglucoside 5-O-glucoside-6-O-hydroxycinnamoyltransferase
   Caffeoyl-CoA + Delphinidin 3,5-diglucoside <-> CoA + Delphinidin 3-glucoside 5-caffoyl-glucoside + H+  (cytoplasm)
   Genes: KPNIH22_RS20800

10. hydroxycinnamoyl-CoA:anthocyanidin 3,5-diglucoside 5-O-glucoside-6-O-hydroxycinnamoyltransferase
   4-coumaroyl-CoA(4-) + Pelargonidin 3,5-di-beta-D-glucoside <-> Pelargonidin 3-O-beta-D-glucoside 5-O-(6-coumaroyl-beta-D-glucoside) + CoA  (cytoplasm)
   Genes: KPNIH22_RS20800

11. hydroxycinnamoyl-CoA:anthocyanidin 3,5-diglucoside 5-O-glucoside-6-O-hydroxycinnamoyltransferase
   4-coumaroyl-CoA(4-) + Delphinidin 3,5-diglucoside <-> Delphinidin 3-O-beta-D-glucoside 5-O-(6-coumaroyl-beta-D-glucoside) + CoA  (cytoplasm)
   Genes: KPNIH22_RS20800

12. hydroxycinnamoyl-CoA:anthocyanidin 3,5-diglucoside 5-O-glucoside-6-O-hydroxycinnamoyltransferase
   Caffeoyl-CoA + Cyanin <-> Cyanidin 3-glucoside 5-caffeoylglucoside + CoA + H+  (cytoplasm)
   Genes: KPNIH22_RS20800

13. hydroxycinnamoyl-CoA:anthocyanidin 3,5-diglucoside 5-O-glucoside-6-O-hydroxycinnamoyltransferase
   4-coumaroyl-CoA(4-) + Cyanin <-> Cyanidin 3-O-beta-D-glucoside 5-O-(6-coumaroyl-beta-D-glucoside) + CoA  (cytoplasm)
   Genes: KPNIH22_RS20800

14. 2-hydroxy-2,3-dihydrogenistein hydro-lyase (genistein-forming)
   2-Hydroxy-2,3-dihydrogenistein <-> Genistein + H2O  (cytoplasm)
   Genes: WP_002894164.1

15. Malonyl-CoA:anthranilate N-malonyltransferase
   anthranilate + Malonyl-CoA <-> CoA + N-Malonylanthranilate  (cytoplasm)
   Genes: WP_002889295.1 or KPNIH22_RS10715

16. 4-Methylcatechol:oxygen 1,2-oxidoreductase(decyclizing)
   4-Methylcatechol + O2 <-> 3-Methyl-cis,cis-muconate + 2 H+  (cytoplasm)
   Genes: KPNIH22_RS15500 or WP_002906469.1

17. (R)-mandelate:NAD+ 2-oxidoreductase
   NAD+ + (R)-Mandelate <-> Benzoylformate + H+ + NADH  (cytoplasm)
   Genes: WP_002905425.1 or KPNIH22_RS12805 or WP_002920570.1 or WP_002913227.1 or KPNIH22_RS11055

18. quercetin:oxygen 2,3-oxidoreductase (decyclizing)
   O2 + Quercetin <-> 2-Protocatechoylphloroglucinolcarboxylate + carbon monoxide  (cytoplasm)
   Genes: WP_002920779.1 or WP_002898931.1

19. (R)-(+)-Citronellal:NAD+ Oxidoreductase
   H2O + NAD+ + (R)-(+)-Citronellal <-> Citronellate + 2 H+ + NADH  (cytoplasm)
   Genes: KPNIH22_RS11055 or KPNIH22_RS12805 or WP_002905425.1 or WP_002920570.1 or WP_002913227.1

20. (S)-(-)-Citronellal:NAD+ Oxidoreductase
   H2O + NAD+ + (S)-3,7-Dimethyloct-6-enal <-> Citronellate + 2 H+ + NADH  (cytoplasm)
   Genes: KPNIH22_RS11055 or WP_002920570.1 or WP_002913227.1 or KPNIH22_RS12805 or WP_002905425.1

21. UDPglucose:trans-cinnamate beta-D-glucosyltransferase
   trans-Cinnamate + UDPglucose <-> trans-Cinnamoyl beta-D-glucoside + UDP  (cytoplasm)
   Genes: WP_002883321.1

22. 2,7,4-trihydroxyisoflavanone hydro-lyase (daidzein-forming)
   2,7,4-Trihydroxyisoflavanone <-> Daidzein + H2O  (cytoplasm)
   Genes: WP_002894164.1

23. thiomorpholine-3-carboxylate:NADP+ 5,6-oxidoreductase
   NADP+ + Thiomorpholine 3-carboxylate <-> 3,4-Dehydrothiomorpholine-3-carboxylate + H+ + NADPH  (cytoplasm)
   Genes: WP_002898812.1 or KPNIH22_RS16645

24. thiomorpholine-3-carboxylate:NAD+ 5,6-oxidoreductase
   NAD+ + Thiomorpholine 3-carboxylate <-> 3,4-Dehydrothiomorpholine-3-carboxylate + H+ + NADH  (cytoplasm)
   Genes: KPNIH22_RS16645 or WP_002898812.1

25. violaxanthin-neoxanthin isomerase (epoxide-opening)
   Violaxanthin <-> Neoxanthin  (cytoplasm)
   Genes: KPNIH22_RS11135 or KPNIH22_RS24860 or KPNIH22_RS13390

26. violaxanthin-neoxanthin isomerase (epoxide-opening)
   9-cis-Neoxanthin <-> 9-cis-Violaxanthin  (cytoplasm)
   Genes: KPNIH22_RS24860 or KPNIH22_RS11135 or KPNIH22_RS13390

Genes: WP_002915933.1, KPNIH22_RS19145, KPNIH22_RS27375, WP_002894164.1, KPNIH22_RS20800, WP_002889295.1, KPNIH22_RS10715, KPNIH22_RS15500, WP_002906469.1, WP_002888841.1, KPNIH22_RS10520, WP_002905425.1, KPNIH22_RS12805, WP_002920570.1, WP_002913227.1, KPNIH22_RS11055, WP_002920779.1, WP_002898931.1, KPNIH22_RS14125, WP_002907788.1, WP_002883321.1, WP_002898812.1, KPNIH22_RS16645, KPNIH22_RS11135, KPNIH22_RS24860, KPNIH22_RS13390